Cardiolipin Biosynthesis CL(10:0/i-13:0/16:0/a-17:0) (SMP0180690, PW182382)

Organism: Homo sapiens
Category: Metabolic

Description
Cardiolipin (CL) is an important component of the inner mitochondrial membrane where it constitutes about 20% of the total lipid composition. It is essential for the optimal function of numerous enzymes that are involved in mitochondrial energy metabolism (Wikipedia). Cardiolipin biosynthesis occurs mainly in the mitochondria, but there also exists an alternative synthesis route for CDP-diacylglycerol that takes place in the endoplasmic reticulum. This second route may supplement this pathway. All membrane-localized enzymes are coloured dark green in the image. First, dihydroxyacetone phosphate (or glycerone phosphate) from glycolysis is used by the cytosolic enzyme glycerol-3-phosphate dehydrogenase [NAD(+)] to synthesize sn-glycerol 3-phosphate. Second, the mitochondrial outer membrane enzyme glycerol-3-phosphate acyltransferase esterifies an acyl-group to the sn-1 position of sn-glycerol 3-phosphate to form 1-acyl-sn-glycerol 3-phosphate (lysophosphatidic acid or LPA). Third, the enzyme 1-acyl-sn-glycerol-3-phosphate acyltransferase converts LPA into phosphatidic acid (PA or 1,2-diacyl-sn-glycerol 3-phosphate) by esterifying an acyl-group to the sn-2 position of the glycerol backbone. PA is then transferred to the inner mitochondrial membrane to continue cardiolipin synthesis. Fourth, magnesium-dependent phosphatidate cytidylyltransferase catalyzes the conversion of PA into CDP-diacylglycerol. Fifth, CDP-diacylglycerol--glycerol-3-phosphate 3-phosphatidyltransferase synthesizes phosphatidylglycerophosphate (PGP). Sixth, phosphatidylglycerophosphatase and protein-tyrosine phosphatase dephosphorylates PGP to form phosphatidylglycerol (PG). Last, cardiolipin synthase catalyzes the synthesis of cardiolipin by transferring a phosphatidyl group from a second CDP-diacylglycerol to PG. It requires a divalent metal cation cofactor.

Reactions among these elements
1. Dihydroxyacetone phosphate + NADH => Glycerol 3-phosphate + NAD; catalysed by Glycerol-3-phosphate dehydrogenase [NAD(+)], cytoplasmic (GPD1)
2. Decanoyl-CoA + Glycerol 3-phosphate => Coenzyme A + LysoPA(10:0/0:0); catalysed by Glycerol-3-phosphate acyltransferase (GPAM), glycerol-3-phosphate acyltransferase
3. LysoPA(10:0/0:0) + Isotridecanoyl-CoA => Coenzyme A + PA(10:0/i-13:0); catalysed by 1-Acyl-sn-glycerol-3-phosphate acyltransferase epsilon

Proteins
Glycerol-3-phosphate dehydrogenase [NAD(+)], cytoplasmic (GPD1, P21695); 1-Acyl-sn-glycerol-3-phosphate acyltransferase epsilon (AGPAT5, Q9NUQ2); Phosphatidate cytidylyltransferase 2 (CDS2, O95674); CDP-diacylglycerol--glycerol-3-phosphate 3-phosphatidyltransferase, mitochondrial (PGS1, Q32NB8); Phosphatidylglycerophosphatase and protein-tyrosine phosphatase 1 (PTPMT1, Q8WUK0); Cardiolipin synthase (CRLS1, Q9UJA2); Glycerol-3-phosphate acyltransferase

Genes in the diagram
GPAM

Metabolites
Coenzyme A; Cytidine monophosphate; Cytidine triphosphate; Decanoyl-CoA; Dihydroxyacetone phosphate; Glycerol 3-phosphate; Hydrogen Ion; Isotridecanoyl-CoA; LysoPA(10:0/0:0); NAD; NADH; PA(10:0/i-13:0); PG(16:0/16:0); Phosphate; Pyrophosphate; Water

References
PMID 16678169, PMID 21173190, PMID 22409430, PMID 16460752, PMID 24549054, PMID 7772607, PMID 14702039, PMID 17974005